KBase model GCF_000009065.1: Transport, Inner Membrane
Organism: Yersinia pestis CO92
62 reactions and 114 genes.
The model file names no subsystems; reactions are grouped by the subsystem or pathway that their identifiers have in BiGG, VMH, KEGG or MetaCyc, so a group may be only a fragment of its pathway.

reaction | equation | compartment | EC | gene rule | PMID
Urea transport via facilitate diffusion | Urea [extracellular space] <=> Urea [cytosol] | several | - | yut | -
D-galactose transport via ABC system | H2O [cytosol] + ATP [cytosol] + Galactose [extracellular space] => ADP [cytosol] + Phosphate [cytosol] + H+ [cytosol] + Galactose [cytosol] | several | - | mglA and mglB and mglC | -
D-xylose transport via ABC system | H2O [cytosol] + ATP [cytosol] + Xylose [extracellular space] => ADP [cytosol] + Phosphate [cytosol] + H+ [cytosol] + Xylose [cytosol] | several | - | YPO_RS21305 and YPO_RS13500 and YPO_RS07460 and YPO_RS07455 and xylF and xylH | -
Cob(1)alamin transport via ABC system | H2O [cytosol] + ATP [cytosol] + Cbl [extracellular space] => ADP [cytosol] + Phosphate [cytosol] + H+ [cytosol] + Cbl [cytosol] | several | 3.6.3.33 | btuC and btuD and btuF and btuB | -
D-glucosamine transport via PEP:Pyr PTS | Phosphoenolpyruvate [cytosol] + GLUM [extracellular space] <=> Pyruvate [cytosol] + D-Glucosamine phosphate [cytosol] | several | - | ptsI and ptsP | -
D-fructose transport via PEP:Pyr PTS | Phosphoenolpyruvate [cytosol] + D-Fructose [extracellular space] <=> Pyruvate [cytosol] + D-fructose-1-phosphate [cytosol] | several | - | fruA and ptsI and ptsP and fruB | -
mannitol transport via PEP:Pyr PTS | Phosphoenolpyruvate [cytosol] + D-Mannitol [extracellular space] <=> Pyruvate [cytosol] + D-mannitol-1-phosphate [cytosol] | several | - | ptsI and YPO_RS21465 and ptsP | -
maltose transport via PEP:Pyr PTS | Phosphoenolpyruvate [cytosol] + Maltose [extracellular space] <=> Pyruvate [cytosol] + maltose-6-phosphate [cytosol] | several | - | (YPO_RS05180 and YPO_RS19545) or (ptsI and ptsP) | -
sucrose transport via PEP:Pyr PTS | Phosphoenolpyruvate [cytosol] + Sucrose [extracellular space] <=> Pyruvate [cytosol] + 6-Phosphosucrose [cytosol] | several | - | ptsI and ptsP | -
Galactitol transport via PEP:Pyr PTS | Phosphoenolpyruvate [cytosol] + Dulcose [extracellular space] <=> Pyruvate [cytosol] + Galactitol 1-phosphate [cytosol] | several | - | ptsI and ptsP | -
N-Acetyl-D-glucosamine transport via PEP:Pyr PTS | Phosphoenolpyruvate [cytosol] + N-Acetyl-D-glucosamine [extracellular space] <=> Pyruvate [cytosol] + N-Acetyl-D-glucosamine 6-phosphate [cytosol] | several | - | YPO_RS05185 and nagE and ptsI and ptsP | -
arbutin transport via PEP:Pyr PTS | Phosphoenolpyruvate [cytosol] + Ursin [extracellular space] <=> Pyruvate [cytosol] + Arbutin-6P [cytosol] | several | - | ptsI and ptsP | -
D-sorbitol transport via PEP:Pyr PTS | Phosphoenolpyruvate [cytosol] + Sorbitol [extracellular space] <=> Pyruvate [cytosol] + Sorbitol 6-phosphate [cytosol] | several | - | ptsI and ptsP | -
D-mannose transport via PEP:Pyr PTS | Phosphoenolpyruvate [cytosol] + D-Mannose [extracellular space] <=> Pyruvate [cytosol] + D-mannose-6-phosphate [cytosol] | several | - | YPO_RS09765 or (YPO_RS09770 and ptsI and manX and ptsP) | -
D-glucose transport via PEP:Pyr PTS | D-Glucose [extracellular space] + Phosphoenolpyruvate [cytosol] <=> Pyruvate [cytosol] + D-glucose-6-phosphate [cytosol] | several | - | (crr and ptsG) or (crr and ptsG and ptsI and ptsP) | -
trehalose transport via PEP:Pyr PTS | Phosphoenolpyruvate [cytosol] + TRHL [extracellular space] <=> Pyruvate [cytosol] + Trehalose 6-phosphate [cytosol] | several | - | treB and ptsI and ptsP | -
ATP phosphohydrolase (glycerol-3-phosphate-importing) | H2O [cytosol] + ATP [cytosol] + Glycerol-3-phosphate [extracellular space] => ADP [cytosol] + Phosphate [cytosol] + H+ [cytosol] + Glycerol-3-phosphate [cytosol] | several | 3.6.3.20, 7.6.2.j | YPO_RS20045 or ugpB or ugpE or ugpA | -
Na+/glutamate symport | L-Glutamate [extracellular space] + Na+ [extracellular space] <=> L-Glutamate [cytosol] + Na+ [cytosol] | several | - | gltS | -
Succintate transport via proton symport (3 H) | Succinate [extracellular space] + 3 H+ [extracellular space] <=> Succinate [cytosol] + 3 H+ [cytosol] | several | - | YPO_RS02735 | -
succinate transport via proton symport (2 H) | Succinate [extracellular space] + 2 H+ [extracellular space] <=> Succinate [cytosol] + 2 H+ [cytosol] | several | - | YPO_RS21075 | -
nonpolar-amino-acid-transporting ATPase | H2O [cytosol] + ATP [cytosol] + L-Leucine [extracellular space] => ADP [cytosol] + Phosphate [cytosol] + H+ [cytosol] + L-Leucine [cytosol] | several | 3.6.3.22 | livF or YPO_RS20110 or livG or livH or YPO_RS20120 | -
D-gluconate transport via proton symport, reversible | H+ [extracellular space] + GLCN [extracellular space] <=> H+ [cytosol] + GLCN [cytosol] | several | - | gntT | -
Xanthosine transport via proton symport | H+ [extracellular space] + Xanthosine [extracellular space] <=> H+ [cytosol] + Xanthosine [cytosol] | several | - | YPO_RS06865 | -
arginine/ornithine antiporter | L-Arginine [extracellular space] + Ornithine [cytosol] <=> L-Arginine [cytosol] + Ornithine [extracellular space] | several | - | YPO_RS12535 | -
nonpolar-amino-acid-transporting ATPase | H2O [cytosol] + ATP [cytosol] + L-Methionine [extracellular space] => ADP [cytosol] + Phosphate [cytosol] + L-Methionine [cytosol] + H+ [cytosol] | several | 3.6.3.22 | YPO_RS06310 and YPO_RS06305 and YPO_RS07565 and YPO_RS07575 | -
ATP phosphohydrolase (polar-amino-acid-importing) | H2O [cytosol] + ATP [cytosol] + L-Histidine [extracellular space] => ADP [cytosol] + Phosphate [cytosol] + H+ [cytosol] + L-Histidine [cytosol] | several | 3.6.3.21 | hisJ or YPO_RS14870 or hisP or YPO_RS14875 | -
ethanesulfonate transport via ABC system | H2O [cytosol] + ATP [cytosol] + ethanesulfonate [extracellular space] => ADP [cytosol] + Phosphate [cytosol] + H+ [cytosol] + ethanesulfonate [cytosol] | several | - | ssuC and YPO_RS12440 and YPO_RS19105 and ssuB | -
ATP phosphohydrolase (taurine-importing) | H2O [cytosol] + ATP [cytosol] + Taurine [extracellular space] => ADP [cytosol] + Phosphate [cytosol] + H+ [cytosol] + Taurine [cytosol] | several | 3.6.3.36, 3.A.1.17.- | (ssuC and YPO_RS12440 and YPO_RS19105 and ssuB) or tauB or tauA or tauC | -
spermidine transport via ABC system | H2O [cytosol] + ATP [cytosol] + Spermidine [extracellular space] => ADP [cytosol] + Phosphate [cytosol] + H+ [cytosol] + Spermidine [cytosol] | several | 3.6.3.31 | YPO_RS15175 and potH and potG and YPO_RS15180 and potI and YPO_RS15185 and YPO_RS15200 | -
Pantothenate sodium symporter | PAN [extracellular space] + Na+ [extracellular space] <=> PAN [cytosol] + Na+ [cytosol] | several | - | panF | -
D-methionine transport via ABC system | H2O [cytosol] + ATP [cytosol] + D-Methionine [extracellular space] => ADP [cytosol] + Phosphate [cytosol] + H+ [cytosol] + D-Methionine [cytosol] | several | 7.4.2.j | YPO_RS07565 and YPO_RS06310 and YPO_RS06305 and YPO_RS07575 | -
L-asparate transport via proton symport (3 H) | L-Aspartate [extracellular space] + 3 H+ [extracellular space] <=> L-Aspartate [cytosol] + 3 H+ [cytosol] | several | - | YPO_RS02735 | -
Aspartate transport via proton symport (2 H) | L-Aspartate [extracellular space] + 2 H+ [extracellular space] <=> L-Aspartate [cytosol] + 2 H+ [cytosol] | several | - | YPO_RS21075 | -
putrescine transport via ABC system | H2O [cytosol] + ATP [cytosol] + Putrescine [extracellular space] => ADP [cytosol] + Phosphate [cytosol] + H+ [cytosol] + Putrescine [cytosol] | several | 3.6.3.31 | YPO_RS15175 and potH and potG and YPO_RS15180 and YPO_RS15200 and YPO_RS15185 and potI | -
D-glucuronate transport via proton symport, reversible | H+ [extracellular space] + Glucuronate [extracellular space] <=> H+ [cytosol] + Glucuronate [cytosol] | several | 2.A.1.14.- | YPO_RS03880 and YPO_RS05165 | -
3-phenylpropionate transport via proton symport, reversible | H+ [extracellular space] + Phenylpropanoate [extracellular space] <=> H+ [cytosol] + Phenylpropanoate [cytosol] | several | - | YPO_RS15490 | -
L-arabinose transport via ABC system | H2O [cytosol] + ATP [cytosol] + L-Arabinose [extracellular space] => ADP [cytosol] + Phosphate [cytosol] + H+ [cytosol] + L-Arabinose [cytosol] | several | - | (YPO_RS13380 and YPO_RS13385) or YPO_RS12270 or araG or araH | -
ATP phosphohydrolase (disaccharide-importing) | H2O [cytosol] + ATP [cytosol] + Amylotriose [extracellular space] => ADP [cytosol] + Phosphate [cytosol] + H+ [cytosol] + Amylotriose [cytosol] | several | 3.6.3.18 | (YPO_RS05180 and YPO_RS19545) or (YPO_RS05215 and malE and YPO_RS05210 and YPO_RS18310 and YPO_RS05205 and malF and malK and YPO_RS05200 and malG and YPO_RS04035) | -
D-galacturonate transport via proton symport, reversible | H+ [extracellular space] + D-Galacturonate [extracellular space] <=> H+ [cytosol] + D-Galacturonate [cytosol] | several | 2.A.1.14.- | YPO_RS03880 and YPO_RS05165 | -
Fumarate transport via proton symport (2 H) | 2 H+ [extracellular space] + Fumarate [extracellular space] <=> 2 H+ [cytosol] + Fumarate [cytosol] | several | - | YPO_RS21075 | -
ATP phosphohydrolase (polar-amino-acid-importing) | H2O [cytosol] + ATP [cytosol] + L-Aspartate [extracellular space] => ADP [cytosol] + Phosphate [cytosol] + L-Aspartate [cytosol] + H+ [cytosol] | several | 3.6.3.21 | gltK and YPO_RS14030 and YPO_RS14035 and YPO_RS14020 | -
Maltose-ABC transport | H2O [cytosol] + ATP [cytosol] + Maltose [extracellular space] => ADP [cytosol] + Phosphate [cytosol] + H+ [cytosol] + Maltose [cytosol] | several | 3.6.3.18, 3.6.3.19, 3.A.1.1.- | (YPO_RS05180 and YPO_RS19545) or (YPO_RS04035 and YPO_RS18310 and YPO_RS05215 and malK) or (YPO_RS13380 and YPO_RS13385) or (malE and YPO_RS05210 and YPO_RS05205 and malF and YPO_RS05200 and malG) | -
ATP phosphohydrolase (polar-amino-acid-importing) | H2O [cytosol] + ATP [cytosol] + L-Glutamate [extracellular space] => ADP [cytosol] + Phosphate [cytosol] + L-Glutamate [cytosol] + H+ [cytosol] | several | 3.6.3.21 | YPO_RS14020 and YPO_RS14030 and YPO_RS14035 and gltK | -
Isethionate transport via ABC system | H2O [cytosol] + ATP [cytosol] + Isethionate [extracellular space] => ADP [cytosol] + Phosphate [cytosol] + H+ [cytosol] + Isethionate [cytosol] | several | - | ssuC and YPO_RS12440 and YPO_RS19105 and ssuB | -
butanesulfonate transport via ABC system | H2O [cytosol] + ATP [cytosol] + butanesulfonate [extracellular space] => ADP [cytosol] + Phosphate [cytosol] + H+ [cytosol] + butanesulfonate [cytosol] | several | - | ssuC and YPO_RS12440 and YPO_RS19105 and ssuB | -
Glycine betaine transport via ABC system | H2O [cytosol] + ATP [cytosol] + BET [extracellular space] => ADP [cytosol] + Phosphate [cytosol] + H+ [cytosol] + BET [cytosol] | several | 3.A.1.12.- | proV or proX | -
Malate transport via proton symport (2 H) | 2 H+ [extracellular space] + L-Malate [extracellular space] <=> 2 H+ [cytosol] + L-Malate [cytosol] | several | - | YPO_RS21075 | -
formate transport in via proton symport | Formate [extracellular space] + H+ [extracellular space] <=> Formate [cytosol] + H+ [cytosol] | several | - | focA | -
nonpolar-amino-acid-transporting ATPase | H2O [cytosol] + ATP [cytosol] + L-Proline [extracellular space] => ADP [cytosol] + Phosphate [cytosol] + H+ [cytosol] + L-Proline [cytosol] | several | 3.6.3.22 | proV or proX | -
manganese transport in via proton symport | Mn2+ [extracellular space] + H+ [extracellular space] => Mn2+ [cytosol] + H+ [cytosol] | several | 2.A.55.-.- | YPO_RS15860 | -
ATP phosphohydrolase (polar-amino-acid-importing) | H2O [cytosol] + ATP [cytosol] + L-Arginine [extracellular space] => ADP [cytosol] + Phosphate [cytosol] + L-Arginine [cytosol] + H+ [cytosol] | several | 3.6.3.21, 3.A.1.3.- | artQ or artP or artM | -
monosaccharide-transporting ATPase | H2O [cytosol] + ATP [cytosol] + D-Ribose [extracellular space] => ADP [cytosol] + Phosphate [cytosol] + H+ [cytosol] + D-Ribose [cytosol] | several | 3.6.3.17 | YPO_RS10040 and YPO_RS08745 and YPO_RS05725 and YPO_RS17535 and YPO_RS17540 and YPO_RS05225 and rbsD and YPO_RS17550 and YPO_RS05730 and YPO_RS05220 and rbsD | -
sulfoacetate transport via ABC system | H2O [cytosol] + ATP [cytosol] + Sulfoacetate [extracellular space] => ADP [cytosol] + Phosphate [cytosol] + H+ [cytosol] + Sulfoacetate [cytosol] | several | - | ssuC and YPO_RS12440 and YPO_RS19105 and ssuB | -
maltohexaose transport via ABC system | H2O [cytosol] + ATP [cytosol] + Maltohexaose [extracellular space] => ADP [cytosol] + Phosphate [cytosol] + H+ [cytosol] + Maltohexaose [cytosol] | several | - | (YPO_RS05180 and YPO_RS19545) or (YPO_RS05205 and malF) or (YPO_RS05200 and malG) or (YPO_RS18310 and malK and YPO_RS05215 and YPO_RS04035) or (malE and YPO_RS05210) | -
nonpolar-amino-acid-transporting ATPase | H2O [cytosol] + ATP [cytosol] + L-Isoleucine [extracellular space] => ADP [cytosol] + Phosphate [cytosol] + H+ [cytosol] + L-Isoleucine [cytosol] | several | 3.6.3.22 | livF or YPO_RS20110 or livG or livH | -
methanesulfonate transport via ABC system | H2O [cytosol] + ATP [cytosol] + methanesulfonate [extracellular space] => ADP [cytosol] + Phosphate [cytosol] + H+ [cytosol] + methanesulfonate [cytosol] | several | - | ssuC and YPO_RS12440 and YPO_RS19105 and ssuB | -
ATP phosphohydrolase (polar-amino-acid-importing) | H2O [cytosol] + ATP [cytosol] + L-Glutamine [extracellular space] => ADP [cytosol] + Phosphate [cytosol] + L-Glutamine [cytosol] + H+ [cytosol] | several | 3.6.3.21, 7.4.2.1 | glnQ and glnP and glnH | -
nonpolar-amino-acid-transporting ATPase | H2O [cytosol] + ATP [cytosol] + L-Valine [extracellular space] => ADP [cytosol] + Phosphate [cytosol] + H+ [cytosol] + L-Valine [cytosol] | several | 3.6.3.22 | livF or YPO_RS20110 or livG or livH | -
Lactose transport via proton symport | H+ [extracellular space] + LACT [extracellular space] <=> H+ [cytosol] + LACT [cytosol] | several | - | YPO_RS08905 | -
L-rhamnose transport via proton symport | H+ [extracellular space] + L-Rhamnose [extracellular space] <=> H+ [cytosol] + L-Rhamnose [cytosol] | several | - | rhaT | -
thiamine transport via ABC system | H2O [cytosol] + ATP [cytosol] + Thiamin [extracellular space] => ADP [cytosol] + Phosphate [cytosol] + H+ [cytosol] + Thiamin [cytosol] | several | 7.6.2.p | thiB and thiQ and thiP | -
D-Glucose-ABC transport | H2O [cytosol] + ATP [cytosol] + D-Glucose [extracellular space] => ADP [cytosol] + Phosphate [cytosol] + D-Glucose [cytosol] + H+ [cytosol] | several | 7.5.2.- | YPO_RS13380 and YPO_RS13385 | -

Genes: yut, mglA, mglB, mglC, YPO_RS21305, YPO_RS13500, YPO_RS07460, YPO_RS07455, xylF, xylH, btuC, btuD, btuF, btuB, ptsI, ptsP, fruA, fruB, YPO_RS20045, ugpB, ugpE, ugpA, gltS, YPO_RS02735, livF, YPO_RS20110, livG, livH, YPO_RS20120, YPO_RS21465, gntT, YPO_RS06865, YPO_RS12535, YPO_RS05180, YPO_RS19545, YPO_RS06310, YPO_RS06305, YPO_RS07565, YPO_RS07575, YPO_RS21075, hisJ, YPO_RS14870, hisP, YPO_RS14875, ssuC, YPO_RS12440, YPO_RS19105, ssuB, tauB, tauA, tauC, YPO_RS15175, potH, potG, YPO_RS15180, potI, YPO_RS15185, YPO_RS15200, panF, YPO_RS05185, nagE, YPO_RS03880, YPO_RS05165, YPO_RS15490, YPO_RS13380, YPO_RS13385, YPO_RS12270, araG, araH, YPO_RS05215, malE, YPO_RS05210, YPO_RS18310, YPO_RS05205, malF, malK, YPO_RS05200, malG, YPO_RS04035, gltK, YPO_RS14030, YPO_RS14035, YPO_RS14020, YPO_RS09765, YPO_RS09770, manX, proV, proX, focA, YPO_RS15860, crr, ptsG, artQ, artP, artM, treB, YPO_RS10040, YPO_RS08745, YPO_RS05725, YPO_RS17535, YPO_RS17540, YPO_RS05225, rbsD, YPO_RS17550, YPO_RS05730, YPO_RS05220, glnQ, glnP, glnH, YPO_RS08905, rhaT, thiB, thiQ, thiP